Nostoc-punctiforme (paromita98/RECONSTRUCTION-OF-GENOME-SCALE-METABOLIC-MODEL): sphingosine and sphingosine-1-phosphate metabolism
Organism: Nostoc punctiforme
63 reactions and 22 genes.

1. 2,5-dioxopentanoate:NADP+ 5-oxidoreductase (rxn00196_c0), EC 1.2.1.26
   H2O + NADP + 2,5-Dioxopentanoate <-> 2 H+ + 2-Oxoglutarate + NADPH  (cytosol)
   Genes: NC_010628_1_1438451_1439875 or NC_010628_1_5750450_5749086 or NC_010628_1_6551287_6552795 or NC_010628_1_981508_982773

2. Acetaldehyde:NAD+ oxidoreductase (rxn00506_c0), EC 1.2.1.3, 1.1.1.70
   H2O + NAD + Acetaldehyde -> 2 H+ + NADH + Acetate  (cytosol)
   Genes: NC_010628_1_1438406_1439881 or NC_010628_1_6551287_6552795 or NC_010628_1_981508_982773

3. 3-aminopropanal:NAD+ oxidoreductase (rxn00653_c0), EC 1.2.1.3, 1.1.1.70
   2 H+ + NADH + beta-Alanine <-> H2O + NAD + 3-Aminopropanal  (cytosol)
   Genes: NC_010628_1_1438406_1439881 or NC_010628_1_6551287_6552795 or NC_010628_1_981508_982773

4. Butanoate:CoA ligase (AMP-forming) (rxn00873_c0), EC 6.2.1.3
   ATP + CoA + Butyrate -> PPi + H+ + AMP + Butyryl-CoA  (cytosol)
   Genes: NC_010628_1_2510864_2509407

5. hexadecanoyl-CoA:NADP+ trans-2-oxidoreductase (rxn00945_c0), EC 1.3.1.8
   H+ + NADPH + (2E)-Hexadecenoyl-CoA -> NADP + Palmitoyl-CoA  (cytosol)
   Genes: NC_010628_1_4312004_4310940

6. Palmitate:CoA ligase (AMP-forming) (rxn00947_c0), EC 6.2.1.3
   ATP + CoA + Palmitate -> PPi + H+ + AMP + Palmitoyl-CoA  (cytosol)
   Genes: NC_010628_1_2510864_2509407

7. D-Glyceraldehyde:NAD+ oxidoreductase (rxn01286_c0), EC 1.2.1.3, 1.1.1.70
   H2O + NAD + D-Glyceraldehyde -> 2 H+ + NADH + Glycerate  (cytosol)
   Genes: NC_010628_1_1438439_1439884 or NC_010628_1_6551287_6552795 or NC_010628_1_981508_982773

8. 4-Aminobutyraldehyde:NAD+ oxidoreductase (rxn01459_c0), EC 1.2.1.3, 1.1.1.70
   H2O + NADP + 4-Aminobutanal -> 2 H+ + NADPH + GABA  (cytosol)
   Genes: NC_010628_1_1438439_1439884 or NC_010628_1_6551287_6552795 or NC_010628_1_981508_982773

9. hexadecanal:NADP+ delta2-oxidoreductase (rxn01782_c0), EC 1.3.1.27
   H+ + NADPH + 2-trans-Hexadecenal -> NADP + Hexadecanal  (cytosol)
   Genes: NC_010628_1_169874_171532 or NC_010628_1_1791981_1792982 or NC_010628_1_3183518_3182508 or NC_010628_1_3687742_3689298 or NC_010628_1_3833594_3834592 or NC_010628_1_6222281_6221289 or NC_010628_1_676871_678649 or NC_010628_1_7302438_7304213 or NC_010628_1_7405533_7404022 or NC_010628_1_8234099_8233092 or NC_010628_1_860254_859256 or NC_010628_1_921276_920107 or NC_010631_1_264191_263193

10. 4-aminobutanal:NAD+ 1-oxidoreductase (rxn01851_c0), EC 1.2.1.3, 1.1.1.70
   H2O + NAD + 4-Aminobutanal -> 2 H+ + NADH + GABA  (cytosol)
   Genes: NC_010628_1_1438439_1439884 or NC_010628_1_6551287_6552795 or NC_010628_1_981508_982773

11. Indole-3-acetaldehyde:NAD+ oxidoreductase (rxn01937_c0), EC 1.2.1.3, 1.1.1.70
   H2O + NAD + Indoleacetaldehyde <-> 2 H+ + NADH + Indoleacetate  (cytosol)
   Genes: NC_010628_1_1438439_1439884 or NC_010628_1_6551287_6552795 or NC_010628_1_981508_982773

12. 2-Propyn-1-al:NAD+ oxidoreductase (rxn02106_c0), EC 1.2.1.3, 1.1.1.70
   H2O + NAD + 2-Propyn-1-al <-> 2 H+ + NADH + Propynoate  (cytosol)
   Genes: NC_010628_1_1438439_1439884 or NC_010628_1_6551287_6552795 or NC_010628_1_981508_982773

13. D-Glucuronolactone:NAD+ oxidoreductase (rxn02122_c0), EC 1.2.1.3, 1.1.1.70
   2 H2O + NAD + Glucurone -> 3 H+ + NADH + D-Glucarate  (cytosol)
   Genes: NC_010628_1_1438439_1439884 or NC_010628_1_6551287_6552795 or NC_010628_1_981508_982773

14. 4-Trimethylammoniobutanal:NAD+ 1-oxidoreductase (rxn02350_c0), EC 1.2.1.3, 1.1.1.70
   H2O + NAD + 4-Trimethylammoniobutanal <-> 2 H+ + NADH + gamma-butyrobetaine  (cytosol)
   Genes: NC_010628_1_1438448_1439881 or NC_010628_1_5750450_5749086 or NC_010628_1_6551287_6552795 or NC_010628_1_981508_982773

15. 3,4-Dihydroxyphenylacetaldehyde:NAD+ oxidoreductase (rxn02364_c0), EC 1.2.1.3, 1.1.1.70
   H2O + NAD + Protocatechuatealdehyde <-> 2 H+ + NADH + Homoprotocatechuate  (cytosol)
   Genes: NC_010628_1_1438448_1439881 or NC_010628_1_6551287_6552795 or NC_010628_1_981508_982773

16. trans-Oct-2-enoyl-CoA reductase (rxn02678_c0), EC 1.3.1.8
   H+ + NADPH + (2E)-Octenoyl-CoA -> NADP + Octanoyl-CoA  (cytosol)
   Genes: NC_010628_1_4312004_4310940

17. trans-Dodec-2-enoyl-CoA reductase (rxn02719_c0), EC 1.3.1.8
   H+ + NADPH + (2E)-Dodecenoyl-CoA -> NADP + Lauroyl-CoA  (cytosol)
   Genes: NC_010628_1_4312004_4310940

18. (S)-Methylmalonate semialdehyde:NAD+ oxidoreductase (rxn02729_c0), EC 1.2.1.3, 1.1.1.70
   H2O + NAD + 3-Oxo-2-methylpropanoate <-> 2 H+ + NADH + Methylmalonate  (cytosol)
   Genes: NC_010628_1_1438439_1439884 or NC_010628_1_6551287_6552795 or NC_010628_1_981508_982773

19. trans-Tetradec-2-enoyl-CoA reductase (rxn02802_c0), EC 1.3.1.8
   H+ + NADPH + (2E)-Tetradecenoyl-CoA -> NADP + Myristoyl-CoA  (cytosol)
   Genes: NC_010628_1_4312004_4310940

20. Imidazole acetaldehyde:NAD+ oxidoreductase (rxn02853_c0), EC 1.2.1.3, 1.1.1.70
   H2O + NAD + Imidazole acetaldehyde <-> 2 H+ + NADH + 4-Imidazoleacetate  (cytosol)
   Genes: NC_010628_1_1438439_1439884 or NC_010628_1_6551287_6552795 or NC_010628_1_981508_982773

21. 3alpha,7alpha-Dihydroxy-5beta-cholestan-26-al:NAD+ oxidoreductase (rxn03106_c0), EC 1.2.1.3, 1.1.1.70
   H2O + NAD + 3alpha,7alpha-Dihydroxy-5beta-cholestan-26-al <-> 2 H+ + NADH + 3alpha,7alpha-Dihydroxy-5beta-cholestanate  (cytosol)
   Genes: NC_010628_1_1438439_1439884 or NC_010628_1_6551287_6552795 or NC_010628_1_981508_982773

22. trans-Dec-2-enoyl-CoA reductase (rxn03252_c0), EC 1.3.1.8
   H+ + NADPH + (2E)-Decenoyl-CoA -> NADP + Decanoyl-CoA  (cytosol)
   Genes: NC_010628_1_4312004_4310940

23. 3,4-Dihydroxymandelaldehyde:NAD+ oxidoreductase (rxn03335_c0), EC 1.2.1.3, 1.1.1.70
   H2O + NAD + 3,4-Dihydroxymandelaldehyde <-> 2 H+ + NADH + Dihydroxymandelic acid  (cytosol)
   Genes: NC_010628_1_1438406_1439881 or NC_010628_1_6551287_6552795 or NC_010628_1_981508_982773

24. 3-Methoxy-4-hydroxyphenylglycolaldehyde:NAD+ oxidoreductase (rxn03343_c0), EC 1.2.1.3, 1.1.1.70
   H2O + NAD + 3-Methoxy-4-hydroxyphenylglycolaldehyde <-> 2 H+ + NADH + Vanillylmandelic acid  (cytosol)
   Genes: NC_010628_1_1438406_1439881 or NC_010628_1_6551287_6552795 or NC_010628_1_981508_982773

25. 5-Hydroxyindoleacetaldehyde:NAD+ oxidoreductase (rxn03354_c0), EC 1.2.1.3, 1.1.1.70
   H2O + NAD + 5-Hydroxyindoleacetaldehyde <-> 2 H+ + NADH + 5-Hydroxyindoleacetate  (cytosol)
   Genes: NC_010628_1_1438439_1439884 or NC_010628_1_6551287_6552795 or NC_010628_1_981508_982773

26. N4-Acetylaminobutanal:NAD+ oxidoreductase (rxn03423_c0), EC 1.2.1.3, 1.1.1.70
   H2O + NAD + N4-Acetylaminobutanal <-> 2 H+ + NADH + 4-Acetamidobutanoate  (cytosol)
   Genes: NC_010628_1_1438439_1439884 or NC_010628_1_6551287_6552795 or NC_010628_1_981508_982773

27. Chloroacetaldehyde:NAD+ oxidoreductase (rxn03598_c0), EC 1.2.1.3, 1.1.1.70
   H2O + NAD + 2-Chloroethanal <-> 2 H+ + NADH + Chloroacetic acid  (cytosol)
   Genes: NC_010628_1_1438439_1439884 or NC_010628_1_6551287_6552795 or NC_010628_1_981508_982773

28. Aldehyde:NAD+ oxidoreductase (rxn04234_c0), EC 1.2.1.3, 1.1.1.70
   H2O + NAD + Perillaldehyde <-> 2 H+ + NADH + Perillic acid  (cytosol)
   Genes: NC_010628_1_1438439_1439884 or NC_010628_1_6551287_6552795 or NC_010628_1_981508_982773

29. trans-Hex-2-enoyl-CoA reductase (rxn04793_c0), EC 1.3.1.8
   H+ + NADPH + (2E)-Hexenoyl-CoA -> NADP + Hexanoyl-CoA  (cytosol)
   Genes: NC_010628_1_4312004_4310940

30. FACOAL140(ISO) (rxn05247_c0), EC 6.2.1.3
   ATP + CoA + fa1 -> PPi + AMP + fa1coa  (cytosol)
   Genes: NC_010628_1_2510864_2509407

31. FACOAL150(anteiso) (rxn05248_c0), EC 6.2.1.3
   ATP + CoA + fa4 -> PPi + AMP + fa4coa  (cytosol)
   Genes: NC_010628_1_2510864_2509407

32. FACOAL150(ISO) (rxn05249_c0), EC 6.2.1.3
   ATP + CoA + fa3 -> PPi + AMP + fa3coa  (cytosol)
   Genes: NC_010628_1_2510864_2509407

33. FACOAL160(ISO) (rxn05250_c0), EC 6.2.1.3
   ATP + CoA + fa6 -> PPi + AMP + fa6coa  (cytosol)
   Genes: NC_010628_1_2510864_2509407

34. FACOAL170(anteiso) (rxn05251_c0), EC 6.2.1.3
   ATP + CoA + fa12 -> PPi + AMP + fa12coa  (cytosol)
   Genes: NC_010628_1_2510864_2509407

35. FACOAL170(ISO) (rxn05252_c0), EC 6.2.1.3
   ATP + CoA + fa11 -> PPi + AMP + fa11coa  (cytosol)
   Genes: NC_010628_1_2510864_2509407

36. acyl-coenzyme A ligase (rxn05736_c0), EC 6.2.1.3
   ATP + CoA + Myristic acid -> PPi + H+ + AMP + Myristoyl-CoA  (cytosol)
   Genes: NC_010628_1_2510864_2509407

37. fatty-acid-CoA ligase (decanoate transport via vectoral Co-A coupling) (rxn08448_c0), EC 6.2.1.3
   ATP [cytosol] + CoA [cytosol] + H+ [extracellular space] + Decanoate [extracellular space] -> PPi [cytosol] + 2 H+ [cytosol] + AMP [cytosol] + Decanoyl-CoA [cytosol]
   Genes: NC_010628_1_2510864_2509407

38. fatty-acid-CoA ligase (dodecanoate transport via vectoral Co-A coupling) (rxn08449_c0), EC 6.2.1.3
   ATP [cytosol] + CoA [cytosol] + H+ [extracellular space] + ddca [extracellular space] -> PPi [cytosol] + 2 H+ [cytosol] + AMP [cytosol] + Lauroyl-CoA [cytosol]
   Genes: NC_010628_1_2510864_2509407

39. fatty-acid-CoA ligase (tetradecanoate transport via vectoral Co-A coupling) (rxn08450_c0), EC 6.2.1.3
   ATP [cytosol] + CoA [cytosol] + H+ [extracellular space] + Myristic acid [extracellular space] -> PPi [cytosol] + 2 H+ [cytosol] + AMP [cytosol] + Myristoyl-CoA [cytosol]
   Genes: NC_010628_1_2510864_2509407

40. fatty-acid-CoA ligase (tetradecenoate transport via vectoral Co-A coupling) (rxn08451_c0), EC 6.2.1.3
   ATP [cytosol] + CoA [cytosol] + H+ [extracellular space] + tetradecenoate [extracellular space] -> PPi [cytosol] + H+ [cytosol] + AMP [cytosol] + Tetradecenoyl-CoA [cytosol]
   Genes: NC_010628_1_2510864_2509407

41. fatty-acid-CoA ligase (hexadecanoate transport via vectoral Co-A coupling) (rxn08452_c0), EC 6.2.1.3
   ATP [cytosol] + CoA [cytosol] + H+ [extracellular space] + Palmitate [extracellular space] -> PPi [cytosol] + 2 H+ [cytosol] + AMP [cytosol] + Palmitoyl-CoA [cytosol]
   Genes: NC_010628_1_2510864_2509407

42. fatty-acid-CoA ligase (hexadecenoate transport via vectoral Co-A coupling) (rxn08453_c0), EC 6.2.1.3
   ATP [cytosol] + CoA [cytosol] + H+ [extracellular space] + hexadecenoate [extracellular space] -> PPi [cytosol] + H+ [cytosol] + AMP [cytosol] + Hexadecenoyl-CoA [cytosol]
   Genes: NC_010628_1_2510864_2509407

43. fatty-acid-CoA ligase (octadecanoate transport via vectoral Co-A coupling) (rxn08454_c0), EC 6.2.1.3
   ATP [cytosol] + CoA [cytosol] + H+ [extracellular space] + ocdca [extracellular space] -> PPi [cytosol] + 2 H+ [cytosol] + AMP [cytosol] + strcoa [cytosol]
   Genes: NC_010628_1_2510864_2509407

44. fatty-acid-CoA ligase (octadecenoate transport via vectoral Co-A coupling) (rxn08455_c0), EC 6.2.1.3
   ATP [cytosol] + CoA [cytosol] + H+ [extracellular space] + octadecenoate [extracellular space] -> PPi [cytosol] + H+ [cytosol] + AMP [cytosol] + Octadecenoyl-CoA [cytosol]
   Genes: NC_010628_1_2510864_2509407

45. fatty-acid-CoA ligase (hexanoate transport via vectoral Co-A coupling) (rxn08456_c0), EC 6.2.1.3
   ATP [cytosol] + CoA [cytosol] + H+ [extracellular space] + Hexanoate [extracellular space] -> PPi [cytosol] + 2 H+ [cytosol] + AMP [cytosol] + Hexanoyl-CoA [cytosol]
   Genes: NC_010628_1_2510864_2509407

46. fatty-acid-CoA ligase (octanoate transport via vectoral Co-A coupling) (rxn08457_c0), EC 6.2.1.3
   ATP [cytosol] + CoA [cytosol] + H+ [extracellular space] + octanoate [extracellular space] -> PPi [cytosol] + 2 H+ [cytosol] + AMP [cytosol] + Octanoyl-CoA [cytosol]
   Genes: NC_010628_1_2510864_2509407

47. fatty-acid--CoA ligase (octadecynoate) (rxn09447_c0), EC 6.2.1.3
   ATP + CoA + octadecynoate -> PPi + AMP + Octadecynoyl-CoA  (cytosol)
   Genes: NC_010628_1_2510864_2509407

48. acyl-coenzyme A ligase (rxn09449_c0), EC 6.2.1.3
   ATP + CoA + ocdca -> PPi + H+ + AMP + strcoa  (cytosol)
   Genes: NC_010628_1_2510864_2509407

49. acyl-coenzyme A ligase (rxn09452_c0), EC 6.2.1.3
   ATP + CoA + ddca -> PPi + H+ + AMP + Lauroyl-CoA  (cytosol)
   Genes: NC_010628_1_2510864_2509407

50. fatty-acid--CoA ligase (decanoate), peroxisomal (rxn09453_c0), EC 6.2.1.3
   ATP + CoA + Decanoate -> PPi + H+ + AMP + Decanoyl-CoA  (cytosol)
   Genes: NC_010628_1_2510864_2509407

51. 1-octanal dehydrogenase (NAD+) (rxn09975_c0), EC 1.2.1.3, 1.1.1.70
   H2O + NAD + octanal <-> 2 H+ + NADH + octanoate  (cytosol)
   Genes: NC_010628_1_1438439_1439884 or NC_010628_1_6551287_6552795 or NC_010628_1_981508_982773

52. octanoyl-CoA ligase (rxn09444_c0), EC 6.2.1.3
   ATP + CoA + octanoate -> PPi + H+ + AMP + Octanoyl-CoA  (cytosol)
   Genes: NC_010628_1_2510864_2509407

53. fatty aldehyde dehydrogenase (rxn19124_c0), EC 1.2.1.3, 1.1.1.70
   H2O + NAD + 1-Octanal <-> 2 H+ + NADH + octanoate  (cytosol)
   Genes: NC_010628_1_1438439_1439884 or NC_010628_1_6551287_6552795 or NC_010628_1_981508_982773

54. fatty-acid--CoA ligase (Iso-C16:1) (rxn10019_c0), EC 6.2.1.3
   ATP + CoA + Fatty acid (Iso-C16:1) <-> PPi + H+ + AMP + Iso-C16:1 CoA  (cytosol)
   Genes: NC_010628_1_2510864_2509407

55. fatty-acid--CoA ligase (anteiso-C17:1) (rxn10020_c0), EC 6.2.1.3
   ATP + CoA + Fatty acid (Anteiso-C17:1) <-> PPi + H+ + AMP + Anteiso-C17:1 CoA  (cytosol)
   Genes: NC_010628_1_2510864_2509407

56. fatty-acid--CoA ligase (Iso-C17:1) (rxn10021_c0), EC 6.2.1.3
   ATP + CoA + Fatty acid (Iso-C17:1) <-> PPi + H+ + AMP + Iso-C17:1 CoA  (cytosol)
   Genes: NC_010628_1_2510864_2509407

57. fatty-acid--CoA ligase (Iso-C14:0) (rxn10404_c0), EC 6.2.1.3
   ATP + CoA + fa1 -> PPi + AMP + Iso-C14:0 CoA  (cytosol)
   Genes: NC_010628_1_2510864_2509407

58. fatty-acid--CoA ligase (anteiso-C15:0) (rxn10405_c0), EC 6.2.1.3
   ATP + CoA + fa4 -> PPi + AMP + Anteiso-C15:0 CoA  (cytosol)
   Genes: NC_010628_1_2510864_2509407

59. fatty-acid--CoA ligase (Iso-C15:0) (rxn10406_c0), EC 6.2.1.3
   ATP + CoA + fa3 -> PPi + AMP + Iso-C15:0 CoA  (cytosol)
   Genes: NC_010628_1_2510864_2509407

60. fatty-acid--CoA ligase (Iso-C16:0) (rxn10407_c0), EC 6.2.1.3
   ATP + CoA + fa6 -> PPi + AMP + Iso-C16:0 CoA  (cytosol)
   Genes: NC_010628_1_2510864_2509407

61. fatty-acid--CoA ligase (Iso-C17:0) (rxn10409_c0), EC 6.2.1.3
   ATP + CoA + fa11 -> PPi + AMP + Iso-C17:0 CoA  (cytosol)
   Genes: NC_010628_1_2510864_2509407

62. acyl coa transferase (c18:1(c9)) (rxn12282_c0), EC 6.2.1.3
   ATP + CoA + Oleate -> PPi + H+ + AMP + cis-octadec-9-enoyl-coa  (cytosol)
   Genes: NC_010628_1_2510864_2509407

63. 3-Butyn-1-al:NAD+ oxidoreductase (rxn33160_c0), EC 1.2.1.3, 1.1.1.70
   H2O + NAD + 3-Butyn-1-al <-> 2 H+ + NADH + 3-Butynoate  (cytosol)
   Genes: NC_010628_1_1438439_1439884 or NC_010628_1_6551287_6552795 or NC_010628_1_981508_982773

Genes: NC_010628_1_1438451_1439875, NC_010628_1_5750450_5749086, NC_010628_1_6551287_6552795, NC_010628_1_981508_982773, NC_010628_1_1438406_1439881, NC_010628_1_2510864_2509407, NC_010628_1_4312004_4310940, NC_010628_1_1438439_1439884, NC_010628_1_169874_171532, NC_010628_1_1791981_1792982, NC_010628_1_3183518_3182508, NC_010628_1_3687742_3689298, NC_010628_1_3833594_3834592, NC_010628_1_6222281_6221289, NC_010628_1_676871_678649, NC_010628_1_7302438_7304213, NC_010628_1_7405533_7404022, NC_010628_1_8234099_8233092, NC_010628_1_860254_859256, NC_010628_1_921276_920107, NC_010631_1_264191_263193, NC_010628_1_1438448_1439881